Lipid Metabolism in an organism or community that the file does not name
Subsystem of SRR9205562.asm1 (Gibbons-Lab/2021_microbiome_course_data), a genome-scale metabolic model of an organism or community that the file does not name. It holds 11 reactions and 8 genes.
The model file names no subsystems; reactions are grouped by the subsystem or pathway that their identifiers have in BiGG, VMH, KEGG or MetaCyc, so a group may be only a fragment of its pathway.

1. 3-Methyl-2-oxopentanoate:lipoamide oxidoreductase(decarboxylating and acceptor-2-methylpropanoylating) (3M2OPLOXRD), EC 1.2.4.4
   (S)-3-Methyl-2-oxopentanoate + H+ + Lipoamide => S-(2-Methylbutanoyl)-dihydrolipoamide + CO2  (cytosol)
   Genes: k141_31_32

2. S-2-methylbutanoyl-CoA enzyme N6-dihydrolipoyllysine (BKDC1)
   S-(2-Methylbutanoyl)-dihydrolipoamide + CoA <=> 2-Methylbutanoyl-CoA + Dihydrolipoamide  (cytosol)
   Genes: k141_31_31

3. 2-methylpropanoyl-CoA enzyme N6-dihydrolipoyllysine (AT_MBD2)
   Dihydrolipoamide + Isobutyryl-CoA <=> S-(2-Methylpropanoyl)-dihydrolipoamide + CoA + H+  (cytosol)
   Genes: k141_31_31

4. Alkaline phosphatase (ALKP_1)
   Dihydroxyacetone phosphate + H2O => Dihydroxyacetone + Phosphate  (cytosol)
   Genes: k141_93_351

5. BKDA2
   3-Methyl-2-oxobutanoate + Lipoamide => S-(2-Methylpropanoyl)-dihydrolipoamide + CO2  (cytosol)
   Genes: k141_31_32

6. Glycerate kinase (GLYCK_1)
   ATP + (R)-Glycerate => 3-Phospho-D-glycerate + ADP + H+  (cytosol)
   Genes: k141_34_6

7. Glycerophosphodiester phosphodiesterase (Glycerophosphocholine) (GPDDA1_1)
   Sn-Glycero-3-phosphocholine + H2O => Choline + Glycerol 3-phosphate + H+  (extracellular space)
   Genes: k141_93_202 or k141_93_318 or k141_9_22

8. Glycerophosphodiester phosphodiesterase (Glycerophosphoethanolamine) (GPDDA2_1)
   Glycerophosphoglycerol + H2O => Glycerol 3-phosphate + Glycerol + H+  (extracellular space)
   Genes: k141_93_202 or k141_93_318 or k141_9_22

9. Glycerophosphodiester phosphodiesterase (Glycerophosphoserine) (GPDDA3_1)
   Glycerophosphoserine + H2O => Glycerol 3-phosphate + H+ + L-Serine  (extracellular space)
   Genes: k141_93_202 or k141_93_318 or k141_9_22

10. Glycerophosphodiester phosphodiesterase (Glycerophosphoglycerol) (GPDDA4_1)
   Glycerophosphoglycerol [extracellular space] + H2O [cytosol] => Glycerol 3-phosphate [cytosol] + Glycerol [cytosol] + H+ [cytosol]
   Genes: k141_93_202 or k141_93_318 or k141_9_22

11. NAD diphosphatase, peroxisomal (NADDPp_1)
   H2O + NAD+ <=> AMP + NMN + 2 H+  (cytosol)
   Genes: k141_58_4

Genes: k141_31_32, k141_93_351, k141_31_31, k141_34_6, k141_93_202, k141_93_318, k141_9_22, k141_58_4